AGORA2 Streptococcus mutans SM1: Thiamine metabolism
Organism: Streptococcus mutans SM1
6 reactions and 9 genes.

- Adenylyl-[ThiS protein] + S-sulfanylcysteine-[IscS protein] + Nicotinamide adenine dinucleotide phosphate - reduced <=> AMP + HS-[IscS protein] + Nicotinamide adenine dinucleotide phosphate + Thiocarboxy-[ThiS protein] in the cytosol. tRNA uracil 4-sulfurtransferase, encoded by 857108.3.879_21.peg.
- Water + thiamine(1+) triphosphate(4-) => proton + hydrogenphosphate + Thiamine diphosphate in the cytosol. Thiamine-Triphosphatase (EC 3.6.1.28), encoded by WP_002307265.1.
- ATP + L-cysteine + 1-deoxy-D-xylulose 5-phosphate + L-tyrosine => 4-Hydroxy-benzyl alcohol + 4-Methyl-5-(2-phosphoethyl)-thiazole + L-alanine + AMP + Carbon dioxide + Water + proton + Diphosphate in the cytosol. thiazole phosphate synthesis, encoded by unknown genes and (SMU98_RS06595 or I6L88_RS04155) and unknown gene.
- ATP + Thiamin => AMP + proton + Thiamine diphosphate in the cytosol. Thiamin Pyrophosphokinase (Ec 2.7.6.2), encoded by SMU98_RS02705.
- Water + Thiamin => 4-Amino-5-hydroxymethyl-2-methylpyrimidine + 4-Methyl-5-(2-hydroxyethyl)-thiazole + proton in the cytosol. thiaminase (EC 3.5.99.2), encoded by SMU98_RS01545 or WP_002265393.1.
- ATP + Thiamin monophosphate => ADP + Thiamine diphosphate in the cytosol. thiamine-phosphate kinase (EC 2.7.4.16), encoded by SMU98_RS05390 or WP_002263657.1.